One subsystem of genome-scale metabolic model for Pseudomonas aeruginosa PAO1 (medeirosfilho1/Integration-paeruginosa), a genome-scale metabolic model of Pseudomonas aeruginosa PAO1: 3 reactions and 7 genes.

1. Urea amidohydrolase, EC 3.5.1.5
   H2O + 2 H+ + Urea => CO2 + 2 NH3  (cytosol)
   Genes: ureA and ureB and ureC
   Note: PROTEIN_ASSOCIATION: UreA and UreB and UreC
PROTEIN_CLASS: 3.5.1.5
SOURCE: iMO1056|Opt208964
DGR: -5.75
DGR_ERROR: 1.32
KEGG: R00131
METACYC: UREASE-RXN.c
BIGG: UREA2
IMO1056: UREA2
KEGG_PATHWAY: Purine metabolism|Arginine and proline metabolism|Atrazine degradation
METACYC_PATHWAY: AMINE-DEG|Allantoin-degradation|Degradation|PWY-5704|URDEGR-PWY|Urea-Degradation
MODELSEED_PATHWAY: Scenario:Urea decomposition/Urea to Ammonia
REFERENCES: null

2. Urea:carbon-dioxide ligase (ADP-forming), EC 6.3.4.6
   ATP + Urea + H2CO3 => ADP + Phosphate + H+ + Allophanate  (cytosol)
   Genes: (PA0496) or (PA2110) or (PA4509)
   Note: PROTEIN_ASSOCIATION: PA0496 or PA4509 or PA2110
PROTEIN_CLASS: 6.3.4.6
SOURCE: Curation
DGR: -2.1
DGR_ERROR: 1.29
KEGG: R00774
METACYC: null
BIGG: UREASE
IMO1056: null
KEGG_PATHWAY: Arginine and proline metabolism
METACYC_PATHWAY: null
MODELSEED_PATHWAY: Scenario:Urea decomposition/Urea to Ammonia
REFERENCES: null

3. Urea-1-carboxylate amidohydrolase, EC 3.5.1.54
   H2O + 3 H+ + Allophanate => 2 CO2 + 2 NH3  (cytosol)
   Genes: PA0495 and PA0496
   Note: PROTEIN_ASSOCIATION: PA0495 and PA0496
PROTEIN_CLASS: 3.5.1.54
SOURCE: Opt208964
DGR: -9.62
DGR_ERROR: 1.78
KEGG: R00005
METACYC: ALLOPHANATE-HYDROLASE-RXN.c
BIGG: DUR1_2
IMO1056: null
KEGG_PATHWAY: Arginine and proline metabolism|Atrazine degradation
METACYC_PATHWAY: ALLANTOINDEG-PWY|AMINE-DEG|AROMATIC-COMPOUNDS-DEGRADATION|Allantoin-degradation|Atrazine-Degradation|Degradation|PWY-5169|PWY-5703|PWY-5724|Urea-Degradation|s-Triazine-Degradation
MODELSEED_PATHWAY: Scenario:Urea decomposition/Urea to Ammonia
REFERENCES: null

Genes: PA0495, PA0496, ureA, ureB, ureC, PA2110, PA4509

Subsystem: Urea degradation